AGORA2 Eubacterium rectale M104 1: Peptide metabolism
Organism: Eubacterium rectale M104 1
18 reactions and 3 genes.

reaction | equation | compartment | EC | gene rule | PMID
ALAASP1c: Hydrolysis of L-alanyl-L-aspartate | L-alanyl-L-aspartate + H2O ⇌ L-alanine + L-aspartate | cytosol | 3.4.11.23 | 657317.3.peg.2863 or 657317.3.peg.3121 or 657317.3.peg.3231 | -
ALAGLN1c: Hydrolysis of L-alanyl-L-glutamine | L-alanyl-L-glutamine + H2O ⇌ L-alanine + L-glutamine | cytosol | 3.4.11.23 | 657317.3.peg.2863 or 657317.3.peg.3121 or 657317.3.peg.3231 | -
ALAGLU1c: Hydrolysis of L-alanyl-L-glutamate | L-alanyl-L-glutamate + H2O ⇌ L-alanine + L-glutamate | cytosol | 3.4.11.23 | 657317.3.peg.2863 or 657317.3.peg.3121 or 657317.3.peg.3231 | -
ALAGLY1c: Hydrolysis of L-alanylglycine | L-alanylglycine + H2O ⇌ L-alanine + Glycine | cytosol | 3.4.11.23 | 657317.3.peg.2863 or 657317.3.peg.3121 or 657317.3.peg.3231 | -
ALAHIS1c: Hydrolysis of L-alanyl-L-histidine | L-alanyl-L-histidine + H2O ⇌ L-alanine + L-histidine | cytosol | 3.4.11.23 | 657317.3.peg.2863 or 657317.3.peg.3121 or 657317.3.peg.3231 | -
ALALEU1c: Hydrolysis of L-alanyl-L-leucine | L-alanyl-L-leucine + H2O ⇌ L-alanine + L-leucine | cytosol | 3.4.11.23 | 657317.3.peg.2863 or 657317.3.peg.3121 or 657317.3.peg.3231 | -
ALATHR1c: Hydrolysis of L-alanyl-L-threonine | L-alanyl-L-threonine + H2O ⇌ L-alanine + L-threonine | cytosol | 3.4.11.23 | 657317.3.peg.2863 or 657317.3.peg.3121 or 657317.3.peg.3231 | -
METALA1c: Hydrolysis of L-methionyl-L-alanine | H2O + L-methionyl-L-alanine ⇌ L-alanine + L-methionine | cytosol | 3.4.11.23 | 657317.3.peg.2863 or 657317.3.peg.3121 or 657317.3.peg.3231 | -
GLYMET1c: Hydrolysis of Glycyl-L-methionine | Glycyl-L-methionine + H2O ⇌ Glycine + L-methionine | cytosol | 3.4.11.23 | 657317.3.peg.2863 or 657317.3.peg.3121 or 657317.3.peg.3231 | -
GLYASN1c: Hydrolysis of Glycyl-L-asparagine | Glycyl-L-asparagine + H2O ⇌ L-asparagine + Glycine | cytosol | 3.4.11.23 | 657317.3.peg.2863 or 657317.3.peg.3121 or 657317.3.peg.3231 | -
GLYASP1c: Hydrolysis of Glycyl-L-aspartate | Glycyl-L-aspartate + H2O ⇌ L-aspartate + Glycine | cytosol | 3.4.11.23 | 657317.3.peg.2863 or 657317.3.peg.3121 or 657317.3.peg.3231 | -
GLYGLN1c: Hydrolysis of Glycyl-L-glutamine | Glycyl-L-glutamine + H2O ⇌ L-glutamine + Glycine | cytosol | 3.4.11.23 | 657317.3.peg.2863 or 657317.3.peg.3121 or 657317.3.peg.3231 | -
GLYGLU1c: Hydrolysis of Glycyl-L-glutamate | Glycyl-L-glutamate + H2O ⇌ L-glutamate + Glycine | cytosol | 3.4.11.23 | 657317.3.peg.2863 or 657317.3.peg.3121 or 657317.3.peg.3231 | -
GLYLEUHYDROc: Hydrolysis of Glycylleucine | Glycylleucine + H2O ⇌ Glycine + L-leucine | cytosol | 3.4.11.2 | 657317.3.peg.2863 or 657317.3.peg.3121 or 657317.3.peg.3231 | -
GLYPHEHYc: Hydrolysis of Glycylphenylalanine | Glycylphenylalanine + H2O ⇌ Glycine + L-phenylalanine | cytosol | 3.4.11.2 | 657317.3.peg.2863 or 657317.3.peg.3121 or 657317.3.peg.3231 | -
GLYPROPRO1c: Hydrolysis of Prolylglycine | Glycylproline + H2O ⇌ Glycine + L-proline | cytosol | 3.4.13.18 | 657317.3.peg.2863 or 657317.3.peg.3121 or 657317.3.peg.3231 | -
GLYTYR1c: Hydrolysis of Glycyl-L-tyrosine | Glycyl-L-tyrosine + H2O ⇌ Glycine + L-tyrosine | cytosol | 3.4.11.23 | 657317.3.peg.2863 or 657317.3.peg.3121 or 657317.3.peg.3231 | -
AMPTASEGC: Gly-Cys aminopeptidase | Gly-Cys + H2O → L-cysteine + Glycine | cytosol | - | 657317.3.peg.2863 or 657317.3.peg.3121 or 657317.3.peg.3231 | -

Genes: 657317.3.peg.2863, 657317.3.peg.3121, 657317.3.peg.3231